De Novo Triacylglycerol Biosynthesis TG(i-22:0/i-15:0/14:0) (PW167164)

Organism: Bos taurus
Category: Metabolic
Propagated by homology from PW043095

Description:
A triglyceride (TG, triacylglycerol, TAG, or triacylglyceride) is an ester derived from glycerol and three fatty acids. Triglycerides are the main constituents of body fat in humans and other animals, as well as vegetable fat. They are also present in the blood to enable the bidirectional transference of adipose fat and blood glucose from the liver, and are a major component of human skin oils. (Wikipedia) De novo biosynthesis of triglycerides is also known as the phosphatidic acid pathway, and it is mainly associated with the liver and adipose tissue. All membrane-localized enzymes are coloured dark green in the image. First, dihydroxyacetone phosphate (or glycerone phosphate) from glycolysis is used by the cytosolic enzyme glycerol-3-phosphate dehydrogenase [NAD(+)] to synthesize sn-glycerol 3-phosphate. Second, the mitochondrial outer membrane enzyme glycerol-3-phosphate acyltransferase esterifies an acyl-group to the sn-1 position of sn-glycerol 3-phosphate to form 1-acyl-sn-glycerol 3-phosphate (lysophosphatidic acid or LPA). The next three steps are localized to the endoplasmic reticulum membrane. The enzyme 1-acyl-sn-glycerol-3-phosphate acyltransferase converts LPA into phosphatidic acid (1,2-diacyl-sn-glycerol 3-phosphate) by esterifying an acyl-group to the sn-2 position of the glycerol backbone. Next, magnesium-dependent phosphatidate phosphatase catalyzes the conversion of phosphatidic acid into diacylglycerol. Last, the enzyme diacylglycerol O-acyltransferase synthesizes triacylglycerol from diacylglycerol and a fatty acyl-CoA.

Reactions among these elements:
1. Dihydroxyacetone phosphate + NADH => Glycerol 3-phosphate + NAD; catalyst: Glycerol-3-phosphate dehydrogenase [NAD(+)], cytoplasmic (GPD1)
2. Isodocosanoyl-CoA + Glycerol 3-phosphate => Coenzyme A + LysoPA(i-22:0/0:0); catalyst: Glycerol-3-phosphate acyltransferase (GNPAT)
3. LysoPA(i-22:0/0:0) + Isopentadecanoyl-CoA => Coenzyme A + PA(i-22:0/i-15:0); catalyst: 1-Acyl-sn-glycerol-3-phosphate acyltransferase (AGPAT1)
4. PA(i-22:0/i-15:0) + Water => DG(i-22:0/i-15:0/0:0) + Phosphate; catalyst: Phosphatidate phosphatase
5. DG(i-22:0/i-15:0/0:0) + Tetradecanoyl-CoA  => TG(i-22:0/i-15:0/14:0) + Coenzyme A; catalyst: Diacylglycerol O-acyltransferase

Proteins:
Glycerol-3-phosphate dehydrogenase [NAD(+)], cytoplasmic (GPD1, Q5EA88)

Metabolites:
Coenzyme A; DG(i-22:0/i-15:0/0:0); Dihydroxyacetone phosphate; Glycerol 3-phosphate; Hydrogen Ion; Isodocosanoyl-CoA; Isopentadecanoyl-CoA; LysoPA(i-22:0/0:0); NAD; NADH; PA(i-22:0/i-15:0); Phosphate; Tetradecanoyl-CoA ; TG(i-22:0/i-15:0/14:0); Water